TCA cycle in an organism or community that the file does not name
Subsystem of CP063780 (sDiegoMart/coralme), a genome-scale metabolic model of an organism or community that the file does not name. It holds 3 reactions and 4 genes.
The model file names no subsystems; reactions are grouped by the subsystem or pathway that their identifiers have in BiGG, VMH, KEGG or MetaCyc, so a group may be only a fragment of its pathway.

reaction | equation | compartment | EC | gene rule | PMID
PC: Pyruvate carboxylase | ATP + Pyruvate + Bicarbonate => ADP + Phosphate + H+ + Oxaloacetate | cytosol | 6.4.1.1 | G_PA14_71740 [IH404_00570] and G_PA14_71720 [IH404_00565] | -
PDHcr: Pyruvate dehydrogenase (dihydrolipoamide dehydrogenase) reversible | NAD+ + Dihydrolipoamide => H+ + NADH + Lipoamide | cytosol | 1.8.1.-, 1.8.1.4 | G_PA14_43970 [IH404_10210] | -
AKGDa: Oxoglutarate dehydrogenase (lipoamide) | H+ + 2-Oxoglutarate + Lipoamide <=> CO2 + S Succinyldihydrolipoamide | cytosol | 1.2.4.2 | G_PA14_44010 [IH404_10200] | -